Cardiolipin Biosynthesis CL(14:0/14:0/18:1(9Z)/18:3(6Z,9Z,12Z)) (SMP0082731, PW083749)

Organism: Caenorhabditis elegans
Category: Metabolite Pathway / Metabolic

Summary:
Cardiolipin (CL) is an important component of the inner mitochondrial membrane where it constitutes about 20% of the total lipid composition. It is essential for the optimal function of numerous enzymes that are involved in mitochondrial energy metabolism (Wikipedia). Cardiolipin biosynthesis occurs mainly in the mitochondria, but there also exists an alternative synthesis route for CDP-diacylglycerol that takes place in the endoplasmic reticulum. This second route may supplement this pathway. All membrane-localized enzymes are coloured dark green in the image. First, dihydroxyacetone phosphate (or glycerone phosphate) from glycolysis is used by the cytosolic enzyme glycerol-3-phosphate dehydrogenase [NAD(+)] to synthesize sn-glycerol 3-phosphate. Second, the mitochondrial outer membrane enzyme glycerol-3-phosphate acyltransferase esterifies an acyl-group to the sn-1 position of sn-glycerol 3-phosphate to form 1-acyl-sn-glycerol 3-phosphate (lysophosphatidic acid or LPA). Third, the enzyme 1-acyl-sn-glycerol-3-phosphate acyltransferase converts LPA into phosphatidic acid (PA or 1,2-diacyl-sn-glycerol 3-phosphate) by esterifying an acyl-group to the sn-2 position of the glycerol backbone. PA is then transferred to the inner mitochondrial membrane to continue cardiolipin synthesis. Fourth, magnesium-dependent phosphatidate cytidylyltransferase catalyzes the conversion of PA into CDP-diacylglycerol. Fifth, CDP-diacylglycerol--glycerol-3-phosphate 3-phosphatidyltransferase synthesizes phosphatidylglycerophosphate (PGP). Sixth, phosphatidylglycerophosphatase and protein-tyrosine phosphatase dephosphorylates PGP to form phosphatidylglycerol (PG). Last, cardiolipin synthase catalyzes the synthesis of cardiolipin by transferring a phosphatidyl group from a second CDP-diacylglycerol to PG.

Reactions and transport:
1. NADH + Dihydroxyacetone phosphate + Hydrogen Ion => NAD + Glycerol 3-phosphate; enzyme: Glycerol-3-phosphate dehydrogenase [NAD(+)], cytoplasmic (gpdh-2)
2. Tetradecanoyl-CoA + Glycerol 3-phosphate => Coenzyme A + LPA(14:0/0:0); enzyme: Probable glycerol-3-phosphate acyltransferase, mitochondrial (acl-6)
3. LPA(14:0/0:0) + Tetradecanoyl-CoA => Coenzyme A + PA(14:0/14:0); enzyme: Putative 1-acyl-sn-glycerol-3-phosphate acyltransferase acl-1 (acl-1)
4. Transport: PA(14:0/14:0) [Mitochondrial Outer Membrane] => PA(14:0/14:0) [Mitochondrial Inner Membrane]
5. PA(14:0/14:0) + Cytidine triphosphate => CDP-DG(14:0/14:0) + Pyrophosphate; enzyme: Phosphatidate cytidylyltransferase (cdgs-1); EC 2.7.7.41
6. CDP-DG(14:0/14:0) + Glycerol 3-phosphate => Cytidine monophosphate + PGP(14:0/14:0); enzyme: CDP-diacylglycerol--glycerol-3-phosphate 3-phosphatidyltransferase (pgs-1); EC 2.7.8.5
7. Water + PGP(14:0/14:0) => PG(14:0/14:0) + Phosphate; enzyme: Uncharacterized protein (F13D11.3)
8. CDP-DG(18:1(9Z)/18:3(6Z,9Z,12Z)) + PG(14:0/14:0) => Cytidine monophosphate + CL(14:0/14:0/18:1(9Z)/18:3(6Z,9Z,12Z)); enzyme: Probable cardiolipin synthase (CMP-forming) (crls-1)

Linked pathways:
Glycolysis via Dihydroxyacetone phosphate

Proteins:
Probable glycerol-3-phosphate dehydrogenase 2 (gpdh-2, P34517); Probable cardiolipin synthase (CMP-forming) (crls-1, O01916); Uncharacterized protein (F13D11.3, Q19388); CDP-diacylglycerol--glycerol-3-phosphate 3-phosphatidyltransferase (pgs-1, Q9BL79); Phosphatidate cytidylyltransferase (cdgs-1, P53439); Putative 1-acyl-sn-glycerol-3-phosphate acyltransferase acl-1 (acl-1, Q93841); Probable glycerol-3-phosphate acyltransferase, mitochondrial (acl-6, Q22949)

Metabolites:
CDP-DG(14:0/14:0); CDP-DG(18:1(9Z)/18:3(6Z,9Z,12Z)); CL(14:0/14:0/18:1(9Z)/18:3(6Z,9Z,12Z)); Coenzyme A; Cytidine monophosphate; Cytidine triphosphate; Dihydroxyacetone phosphate; Glycerol 3-phosphate; Hydrogen Ion; LPA(14:0/0:0); NAD; NADH; PA(14:0/14:0); PG(14:0/14:0); PGP(14:0/14:0); Phosphate; Pyrophosphate; Tetradecanoyl-CoA; Water

References:
PMID 22409430, PMID 28978773, PMID 26121959, PMID 7906398, PMID 9851916, PMID 24449268